AGORA 1.03 Citrobacter sp. 30_2: Histidine metabolism
Organism: Citrobacter sp. 30_2
15 reactions and 11 genes.

reaction | equation | compartment | EC | gene rule | PMID
ATPPRT: ATP phosphoribosyltransferase | ATP + 5-Phospho-alpha-D-ribose 1-diphosphate → Diphosphate + 1-(5-Phosphoribosyl)-ATP | cytosol | 2.4.2.17 | 469595.3.peg.462 | -
PRATPP: phosphoribosyl-ATP pyrophosphatase | H2O + 1-(5-Phosphoribosyl)-ATP → H+ + Diphosphate + 1-(5-Phosphoribosyl)-AMP | cytosol | 3.6.1.31 | 469595.3.peg.469 | -
PRAMPC: phosphoribosyl-AMP cyclohydrolase | H2O + 1-(5-Phosphoribosyl)-AMP → 1-(5-Phosphoribosyl)-5-[(5-phosphoribosylamino)methylideneamino]imidazole-4-carboxamide | cytosol | 3.5.4.19 | 469595.3.peg.469 | -
PRMICI: 1-(5-phosphoribosyl)-5-[(5-phosphoribosylamino)methylideneamino)imidazole-4-carboxamide isomerase | 1-(5-Phosphoribosyl)-5-[(5-phosphoribosylamino)methylideneamino]imidazole-4-carboxamide ⇌ 5-[(5-phospho-1-deoxyribulos-1-ylamino)methylideneamino]-1-(5-phosphoribosyl)imidazole-4-carboxamide | cytosol | 5.3.1.16 | 469595.3.peg.467 | -
IG3PS: Imidazole-glycerol-3-phosphate synthase | L-glutamine + 5-[(5-phospho-1-deoxyribulos-1-ylamino)methylideneamino]-1-(5-phosphoribosyl)imidazole-4-carboxamide → 5-Amino-1-(5-Phospho-D-ribosyl)imidazole-4-carboxamide + D-erythro-1-(Imidazol-4-yl)glycerol 3-phosphate + L-glutamate(1-) + H+ | cytosol | 2.4.2.-, 4.1.3.-, 4.3.2. | 469595.3.peg.466 | -
IGPDH: imidazoleglycerol-phosphate dehydratase | D-erythro-1-(Imidazol-4-yl)glycerol 3-phosphate → H2O + 3-(Imidazol-4-yl)-2-oxopropyl phosphate | cytosol | 4.2.1.19 | 469595.3.peg.465 | -
HSTPTr: Histidinol-phosphate aminotransferase (EC 2.6.1.9) | 2-Oxoglutarate + L-Histidinol phosphate ⇌ L-glutamate(1-) + 3-(Imidazol-4-yl)-2-oxopropyl phosphate | cytosol | 2.6.1.9 | 469595.3.peg.464 | -
HISTP: histidinol-phosphatase | H2O + L-Histidinol phosphate → L-Histidinol + phosphate | cytosol | 3.1.3.15 | 469595.3.peg.465 | -
HISTD: histidinol dehydrogenase | H2O + L-Histidinol + 2 NAD+ → 3 H+ + L-histidine + 2 NADH | cytosol | 1.1.1.23 | 469595.3.peg.463 | -
HISD: Histidase | L-histidine → Ammonium + Urocanate | cytosol | - | 469595.3.peg.1424 | -
URCN: Urocanase | H2O + Urocanate → 4-Imidazolone-5-propanoate | cytosol | 4.2.1.49 | 469595.3.peg.1423 | -
IZPN: Imidazolonepropionase | 4-Imidazolone-5-propanoate + H2O → N-Formimidoyl-L-glutamate + H+ | cytosol | 3.5.2, 3.5.2.7 | 469595.3.peg.1420 | -
FGLU: formimidoylglutamase | N-Formimidoyl-L-glutamate + H2O + H+ → Formamide + L-glutamate(1-) | cytosol | 3.5.3.8 | 469595.3.peg.1421 | -
HISTDOX: L-histidinol:NAD+ oxidoreductase | L-Histidinol + NAD+ ⇌ H+ + L-Histidinal + NADH | cytosol | - | 469595.3.peg.463 | -
HISTLOX: L-histidinal:NAD+ oxidoreductase | H2O + L-Histidinal + NAD+ → 2 H+ + L-histidine + NADH | cytosol | - | 469595.3.peg.463 | -